One subsystem of Model Exported from COBRA Toolbox (emilpaulitz/PCM), a genome-scale metabolic model of an organism or community that the file does not name: 35 reactions and 27 genes.

1. ATP:L-aspartate 4-phosphotransferase, EC 2.7.2.4
   Adenosine 5-triphosphate + Aspartate => Adenosine 5-diphosphate + Aspartyl-4-phosphate  (chloroplast)
   Genes: ATAre_2_1G37740 or ATAre_2_3G11100 or ATAre_2_4G27040 or ATAre_2_5G21070

2. ATP:N-acetyl-L-glutamate 5-phosphotransferase, EC 2.7.2.8
   Adenosine 5-triphosphate + H+, proton + N-Acetyl-L-glutamate <=> Adenosine 5-diphosphate + N-Acetyl-L-glutamate 5-phosphate  (chloroplast)
   Genes: ATAre_2_3G52610

3. N-acetyl-L-glutamate-5-semialdehyde:NADP+ 5-oxidoreductase (phosphrylating), EC 1.2.1.38
   NADP+ + Orthophosphate + H+, proton + N-Acetyl-L-glutamate 5-semialdehyde <=> NADPH + N-Acetyl-L-glutamate 5-phosphate  (chloroplast)
   Genes: ATAre_2_2G19810

4. L-Aspartate-4-semialdehyde:NADP+ oxidoreductase (phosphorylating), EC 1.2.1.11
   NADP+ + Orthophosphate + Aspartate 4-semialdehyde <=> NADPH + H+, proton + Aspartyl-4-phosphate  (chloroplast)

5. L-Isoleucine:2-oxoglutarate aminotransferase, EC 2.6.1.42
   alpha-Ketoglutarate, 2-Oxoglutarate + H+, proton + L-Isoleucine <=> Glutamate + (S)-3-Methyl-2-oxopentanoic acid  (chloroplast)
   Genes: ATAre_2_3G45000

6. L-Aspartate:2-oxoglutarate aminotransferase, EC 2.6.1.1
   alpha-Ketoglutarate, 2-Oxoglutarate + Aspartate <=> Glutamate + Oxaloacetate  (chloroplast)
   Genes: ATAre_2_2G21970 or ATAre_2_4G38760

7. L-Phenylalanine:2-oxoglutarate aminotransferase, EC 2.6.1.1, 2.6.1.9
   alpha-Ketoglutarate, 2-Oxoglutarate + Phenylalanine <=> Glutamate + Phenylpyruvate  (chloroplast)
   Genes: ATAre_2_2G21970 or ATAre_2_4G38760

8. L-Leucine:2-oxoglutarate aminotransferase, EC 2.6.1.42
   alpha-Ketoglutarate, 2-Oxoglutarate + L-Leucine <=> Glutamate + 4-Methyl-2-oxopentanoate  (chloroplast)
   Genes: ATAre_2_3G45000

9. L-Valine:2-oxoglutarate aminotransferase, EC 2.6.1.42
   alpha-Ketoglutarate, 2-Oxoglutarate + L-Valine <=> Glutamate + 3-Methyl-2-oxobutanoate  (chloroplast)
   Genes: ATAre_2_3G45000

10. N2-Acetyl-L-ornithine:2-oxoglutarate aminotransferase, EC 2.6.1.11
   alpha-Ketoglutarate, 2-Oxoglutarate + H+, proton + N-Acetylornithine <=> Glutamate + N-Acetyl-L-glutamate 5-semialdehyde  (chloroplast)
   Genes: ATAre_2_1G72240

11. acetyl-CoA:L-glutamate N-acetyltransferase, EC 2.3.1.1
   [FA0705] CoA 2:0 [Acetyl coenzyme A] + Glutamate + H+, proton <=> CoA + N-Acetyl-L-glutamate  (chloroplast)
   Genes: At2g22910 or At2g37500 or At4g37670

12. acetyl-CoA:3-methyl-2-oxobutanoate C-acetyltransferase (thioester-hydrolysing, carboxymethyl-forming);, EC 2.3.3.13
   H2O, water + [FA0705] CoA 2:0 [Acetyl coenzyme A] + 3-Methyl-2-oxobutanoate => CoA + H+, proton + alpha-Isopropylmalate  (chloroplast)
   Genes: ATAre_2_1G27050 or ATAre_2_1G65880 or ATAre_2_5G29630 or ATAre_2_5G29640

13. 2-Isopropylmalate hydro-lyase, EC 4.2.1.33
   2 H+, proton + alpha-Isopropylmalate <=> H2O, water + 2-Isopropylmaleate  (chloroplast)
   Genes: ATAre_2_2G41940 and ATAre_2_4G20510

14. acetyl-CoA:oxaloacetate C-acetyltransferase (thioester-hydrolysing), EC 2.3.3.1, 2.3.3.3, 2.3.3.5, 2.3.3.16
   H2O, water + [FA0705] CoA 2:0 [Acetyl coenzyme A] + Oxaloacetate => CoA + H+, proton + Citrate  (chloroplast)

15. 3-Isopropylmalate hydro-lyase, EC 4.2.1.33
   2 H+, proton + (2R,3S)-3-Isopropylmalate <=> H2O, water + 2-Isopropylmaleate  (chloroplast)
   Genes: ATAre_2_2G41940 and ATAre_2_4G20510

16. citrate hydro-lyase (cis-aconitate-forming), EC 4.2.1.3
   Citrate <=> H2O, water + cis-Aconitate  (chloroplast)
   Genes: ATAre_2_2G13680

17. isocitrate hydro-lyase (cis-aconitate-forming), EC 4.2.1.3
   Isocitrate <=> H2O, water + cis-Aconitate  (chloroplast)
   Genes: ATAre_2_2G13680

18. (R)-2,3-Dihydroxy-3-methylbutanoate hydro-lyase, EC 4.2.1.9
   (R)-2,3-dihydroxy-3-methylbutanoate <=> H2O, water + 3-Methyl-2-oxobutanoate  (chloroplast)
   Genes: ATAre_2_3G33010

19. 2-methylmaleate hydratase;, EC 4.2.1.35
   H2O, water + 2-Methylmaleate => D-erythro-3-Methylmalate  (chloroplast)
   Note: Evidence and GPR from Uniprot or BRENDA

20. (2R,3S)-3-methylmalate:NAD+ oxidoreductase, EC 1.1.1.85
   NADH + CO2, carbon dioxide + 2 H+, proton + 2-Oxobutanoate <=> NAD+ + D-erythro-3-Methylmalate  (chloroplast)
   Genes: At1g31180 or At1g80560 or At5g14200

21. rxn05109, EC 2.3.3.21
   H2O, water + Pyruvate + [FA0705] CoA 2:0 [Acetyl coenzyme A] + H+, proton => CoA + (R)-2-Methylmalate  (chloroplast)
   Note: Evidence and GPR from Uniprot or BRENDA

22. (R)-2-methylmalate hydro-lyase (2-methylmaleate-forming), EC 4.2.1.35
   (R)-2-Methylmalate => H2O, water + 2-Methylmaleate  (chloroplast)
   Note: Evidence and GPR from Uniprot or BRENDA

23. N2-acetyl-L-ornithine amidohydrolase, EC 3.5.1.14, 3.5.1.16
   H2O, water + N-Acetylornithine => Acetate + L-Ornithine + H+, proton  (chloroplast)
   Note: Evidence and GPR from Uniprot or BRENDA

24. (2R,3S)-3-isopropylmalate:NAD+ oxidoreductase, EC 1.1.1.85
   NAD+ + H+, proton + (2R,3S)-3-Isopropylmalate => NADH + (2S)-2-Isopropyl-3-oxosuccinate  (chloroplast)
   Genes: ATAre_2_1G72210

25. 2-Oxo-4-methyl-3-carboxypentanoate decarboxylation, EC 1.1.1.85
   (2S)-2-Isopropyl-3-oxosuccinate => CO2, carbon dioxide + H+, proton + 4-Methyl-2-oxopentanoate  (chloroplast)
   Genes: ATAre_2_1G72210

26. (R)-2,3-Dihydroxy-3-methylbutanoate:NADP+ oxidoreductase (isomerizing), EC 1.1.1.86
   NADP+ + (R)-2,3-dihydroxy-3-methylbutanoate <=> NADPH + H+, proton + 3-Hydroxy-3-methyl-2-oxobutanoic acid  (chloroplast)
   Genes: ATAre_2_3G53560

27. (R)-2,3-Dihydroxy-3-methylpentanoate:NADP+ oxidoreductase (isomerizing), EC 1.1.1.86
   NADP+ + (R)-2,3-Dihydroxy-3-methylpentanoate <=> NADPH + H+, proton + (R)-3-Hydroxy-3-methyl-2-oxopentanoate  (chloroplast)
   Genes: ATAre_2_3G53560

28. pyruvate:2-oxobutanoate acetaldehydetransferase (decarboxylating), EC 2.2.1.6
   Pyruvate + 2 H+, proton + 2-Oxobutanoate => CO2, carbon dioxide + (S)-2-Aceto-2-hydroxybutanoate  (chloroplast)
   Genes: ATAre_2_3G43920

29. (S)-2-Aceto-2-hydroxybutanoate:NADP+ oxidoreductase (isomerizing), EC 1.1.1.86
   (S)-2-Aceto-2-hydroxybutanoate <=> (R)-3-Hydroxy-3-methyl-2-oxopentanoate  (chloroplast)
   Genes: ATAre_2_3G53560

30. Isocitrate:NADP+ oxidoreductase (decarboxylating), EC 1.1.1.42
   NADP+ + Isocitrate <=> NADPH + CO2, carbon dioxide + alpha-Ketoglutarate, 2-Oxoglutarate  (chloroplast)

31. 2-oxoglutarate:NAD+ 2-oxidoreductase (CoA-succinylating);, EC 1.2.1.105
   NAD+ + CoA + alpha-Ketoglutarate, 2-Oxoglutarate => NADH + CO2, carbon dioxide + Succinyl-CoA  (chloroplast)
   Note: Evidence and GPR from Uniprot or BRENDA

32. citrate hydroxymutase, EC 4.2.1.3
   Citrate <=> Isocitrate  (chloroplast)
   Genes: ATAre_2_2G13680

33. (2R,3S)-3-isopropylmalate hydro-lyase (2-isopropylmaleate-forming), EC 4.2.1.33
   (2R,3S)-3-Isopropylmalate <=> alpha-Isopropylmalate  (chloroplast)
   Genes: ATAre_2_2G41940 and ATAre_2_4G20510

34. (R)-2,3-Dihydroxy-3-methylpentanoate hydro-lyase, EC 4.2.1.9
   (R)-2,3-Dihydroxy-3-methylpentanoate => H2O, water + (S)-3-Methyl-2-oxopentanoic acid  (chloroplast)
   Genes: ATAre_2_3G33010

35. (2R,3S)-3-isopropylmalate:NAD+ oxidoreductase, EC 1.1.1.85
   NAD+ + (2R,3S)-3-Isopropylmalate => NADH + CO2, carbon dioxide + 4-Methyl-2-oxopentanoate  (chloroplast)
   Genes: ATAre_2_1G72210

Genes: ATAre_2_2G21970, ATAre_2_4G38760, ATAre_2_1G37740, ATAre_2_3G11100, ATAre_2_4G27040, ATAre_2_5G21070, ATAre_2_3G45000, ATAre_2_1G27050, ATAre_2_1G65880, ATAre_2_5G29630, ATAre_2_5G29640, ATAre_2_2G13680, ATAre_2_1G72210, ATAre_2_1G72240, ATAre_2_3G52610, ATAre_2_2G19810, ATAre_2_2G41940, ATAre_2_4G20510, ATAre_2_3G53560, ATAre_2_3G33010, ATAre_2_3G43920, At2g22910, At2g37500, At4g37670, At1g31180, At1g80560, At5g14200

Subsystem: 2-Oxocarboxylic acid metabolism